N10-formyl-tetrahydrofolate biosynthesis in Hoylesella buccalis ATCC 35310
Subsystem of Generated by homology with MetaCyc database (JunGeng/Microbiota-D3), a genome-scale metabolic model of Hoylesella buccalis ATCC 35310. It holds 6 reactions and 8 genes.

1. serine hydroxymethyltransferase;5,10-methylenetetrahydrofolate:glycine hydroxymethyltransferase (GLYOHMETRANS-RXN), EC 2.1.2.1
   L-serine + H4PteGlun <=> glycine + (-)CH2H4folate + H2O  (system)
   Genes: WP_004347676.1

2. gcv system;glycine decarboxylase;glycine cleavage complex (GCVMULTI-RXN)
   glycine + NAD+ + H4PteGlun <=> ammonium + CO2 + (-)CH2H4folate + NADH  (system)
   Genes: WP_004348587.1 or WP_004348588.1 or WP_004348590.1

3. dTMP synthase;thymidylate synthase;5,10-methylenetetrahydrofolate:dUMP C-methyltransferase (THYMIDYLATESYN-RXN), EC 2.1.1.45
   dUMP + (-)CH2H4folate => DIHYDROFOLATE-GLU-N + dTMP  (system)
   Genes: WP_004350931.1

4. dihydrofolate reductase (DIHYDROFOLATEREDUCT-RXN), EC 1.5.1.3
   DIHYDROFOLATE-GLU-N + NADPH + H+ => NADP+ + H4PteGlun  (system)
   Genes: WP_004350934.1

5. NADP-dependent methylene tetrahydrofolate dehydrogenase;NADP+-dependent methylenetetrahydrofolate dehydrogenase;NADP-dependent methylenetetrahydrofolate dehydrogenase;5,10-methylenetetrahydrofolate:NADP+ oxidoreductase (METHYLENETHFDEHYDROG-NADP-RXN), EC 1.5.1.5
   (-)CH2H4folate + NADP+ <=> 5-10-METHENYL-THF-GLU-N + NADPH  (system)
   Genes: WP_004348373.1

6. methenyl tetrahydrofolate cyclohydrolase;methenyltetrahydrofolate cyclohydrolase;5,10-methenyltetrahydrofolate 5-hydrolase (decyclizing);5,10-methenyl-tetrahydropteroyl-[gamma-Glu] 5-hydrolase (decyclizing) (METHENYLTHFCYCLOHYDRO-RXN), EC 3.5.4.9
   5-10-METHENYL-THF-GLU-N + H2O <=> FORMYL-THF-GLU-N + H+  (system)
   Genes: WP_004348373.1 or WP_040562510.1